One subsystem of BF_BR (itsamit/BovineGut), a genome-scale metabolic model of an organism or community that the file does not name: 28 reactions and 29 genes.
The model file names no subsystems; reactions are grouped by the subsystem or pathway that their identifiers have in BiGG, VMH, KEGG or MetaCyc, so a group may be only a fragment of its pathway.

- Nicotinamide + H2O => Niacin + NH3 in the c0br. Nicotinamide amidohydrolase (EC 3.5.1.19, 3.5.1.4), encoded by fig|6666666.1104739.peg.375.
- PPi + Nicotinate ribonucleotide <=> PRPP + Niacin in the c0br. Nicotinate D ribonucleotide diphosphate phosphoribosyltransferase (EC 2.4.2.11), encoded by fig|6666666.1104739.peg.1954 or fig|6666666.1104739.peg.1564.
- H+ + PRPP + Quinolinate => Nicotinate ribonucleotide + CO2 + PPi in the c0br. Nicotinate nucleotide pyrophosphate phosphoribosyltransferase carboxylating (EC 2.4.2.19), encoded by fig|6666666.1104739.peg.540 or fig|6666666.1104739.peg.162.
- ATP + Nicotinate ribonucleotide <=> PPi + Deamido-NAD in the c0br. ATP:nicotinamide-nucleotide adenylyltransferase (EC 2.7.7.1, 2.7.7.18), encoded by fig|6666666.1104739.peg.341 or fig|6666666.1104739.peg.341.
- Deamido-NAD + H2O + ATP + L-Glutamine => NAD + PPi + AMP + L-Glutamate + 2 H+ in the c0br. Deamido-NAD+:L-glutamine amido-ligase (AMP-forming) (EC 6.3.5.1), encoded by fig|6666666.1104739.peg.451.
- ATP + NH3 + Deamido-NAD => NAD + PPi + AMP + 2 H+ in the c0br. deamido NAD plus ammonia ligase AMP forming (EC 6.3.1.5, 6.3.5.1), encoded by fig|6666666.1104739.peg.451.
- NAD + NADPH <=> NADH + NADP in the c0br. NADPH:NAD+ oxidoreductase (B-specific) (EC 1.6.1.1, 1.6.1.2, 1.6.1.3), encoded by fig|6666666.1104739.peg.199.
- N-Ribosylnicotinamide + ATP <=> ADP + H+ + Nicotinamide ribonucleotide in the c0br. ATP:N-ribosylnicotinamide 5'-phosphotransferase (EC 2.7.1.22), encoded by fig|6666666.1104739.peg.915.
- Nicotinamide ribonucleotide + ATP <=> NAD + PPi in the c0br. ATP:nicotinamide-nucleotide adenylyltransferase (EC 2.7.7.1, 2.7.7.18), encoded by fig|6666666.1104739.peg.341.
- ATP + NAD <=> NADP + ADP + H+ in the c0br. ATP:NAD+ 2'-phosphotransferase (EC 2.7.1.23), encoded by fig|6666666.1104739.peg.328.
- O2 + L-Aspartate => H2O2 + H+ + Iminoaspartate in the c0br. L aspartate oxygen oxidoreductase (EC 1.4.3.16), encoded by fig|6666666.1104739.peg.541.
- Glycerone-phosphate + Iminoaspartate => Quinolinate + 2 H2O + Phosphate in the c0br. glycerone phosphate iminosuccinate alkyltransferase cyclizing (EC 2.5.1.72), encoded by fig|6666666.1104739.peg.542.
- ATP + NAD <=> NADP + ADP + H+ in the c0bf. ATP:NAD+ 2'-phosphotransferase (EC 2.7.1.23), encoded by fig|6666666.1032887.peg.3366.
- 2,6-Dihydroxypseudooxynicotine + H2O <=> 2,6-Dihydroxypyridine + 4-Methylaminobutyrate + H+ in the c0bf. 2,6-dihydroxypseudooxynicotinehydrolase (EC 3.7.1.-, 3.7.1.19), encoded by fig|6666666.1032887.peg.2174.
- L-Aspartate + O2 => H+ + Iminoaspartate + H2O2 in the c0bf. L aspartate oxygen oxidoreductase (EC 1.4.3.16), encoded by fig|6666666.1032887.peg.3538.
- Glycerone-phosphate + Iminoaspartate => Quinolinate + 2 H2O + Phosphate in the c0bf. glycerone phosphate iminosuccinate alkyltransferase cyclizing (EC 2.5.1.72), encoded by fig|6666666.1032887.peg.3537.
- H+ + PRPP + Quinolinate => CO2 + PPi + Nicotinate ribonucleotide in the c0bf. Nicotinate nucleotide pyrophosphate phosphoribosyltransferase carboxylating (EC 2.4.2.19), encoded by fig|6666666.1032887.peg.3539 or fig|6666666.1032887.peg.1774.
- Nicotinate ribonucleotide + H2O => Nicotinate D-ribonucleoside + Phosphate in the c0bf. Nicotinate D-ribonucleotide phosphohydrolase (EC 3.1.3.5), encoded by fig|6666666.1032887.peg.3433 or fig|6666666.1032887.peg.3974.
- Phosphate + Nicotinate D-ribonucleoside <=> H+ + Niacin + Ribose 1-phosphate in the c0bf. Nicotinate D-ribonucleoside:orthophosphate ribosyltransferase (EC 2.4.2.1), encoded by fig|6666666.1032887.peg.1067 or fig|6666666.1032887.peg.4025.
- PPi + Nicotinate ribonucleotide <=> PRPP + Niacin in the c0bf. Nicotinate D ribonucleotide diphosphate phosphoribosyltransferase (EC 2.4.2.11), encoded by fig|6666666.1032887.peg.435.
- Phosphate + N-Ribosylnicotinamide <=> H+ + Nicotinamide + Ribose 1-phosphate in the c0bf. N-Ribosylnicotinamide:orthophosphate ribosyltransferase (EC 2.4.2.1), encoded by fig|6666666.1032887.peg.1067 or fig|6666666.1032887.peg.4025.
- Nicotinamide + H2O => Niacin + NH3 in the c0bf. Nicotinamide amidohydrolase (EC 3.5.1.19, 3.5.1.4), encoded by fig|6666666.1032887.peg.434.
- ATP + Nicotinate ribonucleotide <=> PPi + Deamido-NAD in the c0bf. ATP:nicotinamide-nucleotide adenylyltransferase (EC 2.7.7.1, 2.7.7.18), encoded by fig|6666666.1032887.peg.2305 or fig|6666666.1032887.peg.2305.
- Deamido-NAD + H2O + ATP + L-Glutamine => NAD + PPi + AMP + L-Glutamate + 2 H+ in the c0bf. Deamido-NAD+:L-glutamine amido-ligase (AMP-forming) (EC 6.3.5.1), encoded by fig|6666666.1032887.peg.792.
- ATP + NH3 + Deamido-NAD => NAD + PPi + AMP + 2 H+ in the c0bf. deamido NAD plus ammonia ligase AMP forming (EC 6.3.1.5, 6.3.5.1), encoded by fig|6666666.1032887.peg.792 or fig|6666666.1032887.peg.436.
- H2O + Nicotinamide ribonucleotide => N-Ribosylnicotinamide + Phosphate in the c0bf. Nicotinamide ribonucleotide phosphohydrolase (EC 3.1.3.5), encoded by fig|6666666.1032887.peg.3433 or fig|6666666.1032887.peg.3974.
- ATP + N-Ribosylnicotinamide <=> ADP + H+ + Nicotinamide ribonucleotide in the c0bf. ATP:N-ribosylnicotinamide 5'-phosphotransferase (EC 2.7.1.22), encoded by fig|6666666.1032887.peg.2291 or fig|6666666.1032887.peg.3353.
- ATP + Nicotinamide ribonucleotide <=> NAD + PPi in the c0bf. ATP:nicotinamide-nucleotide adenylyltransferase (EC 2.7.7.1, 2.7.7.18), encoded by fig|6666666.1032887.peg.2291 or fig|6666666.1032887.peg.2305.

Subsystem: Nicotinate and nicotinamide metabolism